universe_draft (cdanielmachado/carveme): Wood Ljungadhl Pathway
Organism: an organism or community that the file does not name
5 reactions.
The model file names no subsystems; reactions are grouped by the subsystem or pathway that their identifiers have in BiGG, VMH, KEGG or MetaCyc, so a group may be only a fragment of its pathway.

- H2O + Carbon monoxide + Ferredoxin (oxidized form 4:2) <-> CO2 + 2 H+ + Ferredoxin (reduced form 4:2) in the cytosol. Carbon monoxide dehydrogenase / acetyl-CoA synthase 2, no gene assigned.
- CO2 + CoA + H+ + Ferredoxin (reduced form 4:2) + Methylcorrinoid iron sulfur protein <-> Acetyl-CoA + H2O + Ferredoxin (oxidized form 4:2) + Corrinoid Iron sulfur protein in the cytosol. CODH/Acetyl-CoA synthase (Wood-Ljundahl), no gene assigned.
- 5-Methyltetrahydrofolate + Corrinoid Iron sulfur protein <-> 5,6,7,8-Tetrahydrofolate + Methylcorrinoid iron sulfur protein in the cytosol. Methyltetrahydrofolate:corrinoid/iron-sulfur protein methyltransferase (MeTr), no gene assigned.
- CO2 + H+ + Ferredoxin (reduced form 4:2) <-> Formate + Ferredoxin (oxidized form 4:2) in the cytosol. Formate Dehydrogenase(Ferredoxin dependent), no gene assigned.
- H+ + 5,10-Methylenetetrahydrofolate + 2 NADH + Ferredoxin (oxidized form 4:2) <-> 5-Methyltetrahydrofolate + 2 NAD+ + Ferredoxin (reduced form 4:2) in the cytosol. 5,10-methylenetetrahydrofolate reductase (Ferredoxin) Electron bifurcating, no gene assigned.